Pathway: Metabolic pathways - Acinetobacter baumannii AB0057 (part 1 of 7)
KEGG pathway abn01100
Organism: Acinetobacter baumannii AB0057 (Prokaryotes > Bacteria > other Gammaproteobacteria > Acinetobacter)
The steps and any description are KEGG's general ones. This genome's genes are matched to them by orthology.
Class: Pathway map

Fatty acid biosynthesis, elongation (module M00083, complete in this genome):
(1) Acetyl-[acyl-carrier protein] + Malonyl-[acyl-carrier protein] <=> Acetoacetyl-[acp]. Acetyl-[acyl-carrier protein] + Malonyl-[acyl-carrier protein] <=> Acetoacetyl-[acp] + CO2 + Acyl-carrier protein (R04355, EC 2.3.1.41). Catalysed by 3-oxoacyl-[acyl-carrier-protein] synthase I: AB57_0909.
(2) Acetoacetyl-[acp] <=> (3R)-3-Hydroxybutanoyl-[acyl-carrier protein]. (3R)-3-Hydroxybutanoyl-[acyl-carrier protein] + NADP+ <=> Acetoacetyl-[acp] + NADPH + H+ (R04533, EC 1.1.1.100). Catalysed by 3-oxoacyl-[acyl-carrier protein] reductase: AB57_0871, AB57_1642, AB57_2193, AB57_2382.
(3) (3R)-3-Hydroxybutanoyl-[acyl-carrier protein] <=> But-2-enoyl-[acyl-carrier protein]. (3R)-3-Hydroxybutanoyl-[acyl-carrier protein] <=> But-2-enoyl-[acyl-carrier protein] + H2O (R04428, EC 4.2.1.59). Catalysed by 3-hydroxyacyl-[acyl-carrier-protein] dehydratase: AB57_2311.
(4) But-2-enoyl-[acyl-carrier protein] <=> Butyryl-[acp]. Butyryl-[acp] + NAD+ <=> But-2-enoyl-[acyl-carrier protein] + NADH + H+ (R04429, EC 1.3.1.9). Catalysed by enoyl-[acyl-carrier protein] reductase I: AB57_0616. Alternatively: Butyryl-[acp] + NADP+ <=> But-2-enoyl-[acyl-carrier protein] + NADPH + H+ (R04430, EC 1.3.1.10). Catalysed by enoyl-[acyl-carrier protein] reductase I: AB57_0616.
(5) Butyryl-[acp] + Malonyl-[acyl-carrier protein] <=> 3-Oxohexanoyl-[acp]. Butyryl-[acp] + Malonyl-[acyl-carrier protein] <=> 3-Oxohexanoyl-[acp] + CO2 + Acyl-carrier protein (R04952, EC 2.3.1.41). Catalysed by 3-oxoacyl-[acyl-carrier-protein] synthase I: AB57_0909.
(6) 3-Oxohexanoyl-[acp] <=> (3R)-3-Hydroxyhexanoyl-[acyl-carrier protein]. (3R)-3-Hydroxyhexanoyl-[acyl-carrier protein] + NADP+ <=> 3-Oxohexanoyl-[acp] + NADPH + H+ (R04953, EC 1.1.1.100). Catalysed by 3-oxoacyl-[acyl-carrier protein] reductase: AB57_0871, AB57_1642, AB57_2193, AB57_2382.
(7) (3R)-3-Hydroxyhexanoyl-[acyl-carrier protein] <=> trans-Hex-2-enoyl-[acp]. (3R)-3-Hydroxyhexanoyl-[acyl-carrier protein] <=> trans-Hex-2-enoyl-[acp] + H2O (R04954, EC 4.2.1.59). Catalysed by 3-hydroxyacyl-[acyl-carrier-protein] dehydratase: AB57_2311.
(8) trans-Hex-2-enoyl-[acp] <=> Hexanoyl-[acp]. Hexanoyl-[acp] + NAD+ <=> trans-Hex-2-enoyl-[acp] + NADH + H+ (R04955, EC 1.3.1.9). Catalysed by enoyl-[acyl-carrier protein] reductase I: AB57_0616. Alternatively: Hexanoyl-[acp] + NADP+ <=> trans-Hex-2-enoyl-[acp] + NADPH + H+ (R04956, EC 1.3.1.10). Catalysed by enoyl-[acyl-carrier protein] reductase I: AB57_0616.
(9) Hexanoyl-[acp] + Malonyl-[acyl-carrier protein] <=> 3-Oxooctanoyl-[acp]. Hexanoyl-[acp] + Malonyl-[acyl-carrier protein] <=> 3-Oxooctanoyl-[acp] + CO2 + Acyl-carrier protein (R04957, EC 2.3.1.41). Catalysed by 3-oxoacyl-[acyl-carrier-protein] synthase I: AB57_0909.
(10) 3-Oxooctanoyl-[acp] <=> (3R)-3-Hydroxyoctanoyl-[acyl-carrier protein]. (3R)-3-Hydroxyoctanoyl-[acyl-carrier protein] + NADP+ <=> 3-Oxooctanoyl-[acp] + NADPH + H+ (R04536, EC 1.1.1.100). Catalysed by 3-oxoacyl-[acyl-carrier protein] reductase: AB57_0871, AB57_1642, AB57_2193, AB57_2382.
(11) (3R)-3-Hydroxyoctanoyl-[acyl-carrier protein] <=> trans-Oct-2-enoyl-[acp]. (3R)-3-Hydroxyoctanoyl-[acyl-carrier protein] <=> trans-Oct-2-enoyl-[acp] + H2O (R04537, EC 4.2.1.59). Catalysed by 3-hydroxyacyl-[acyl-carrier-protein] dehydratase: AB57_2311.
(12) trans-Oct-2-enoyl-[acp] <=> Octanoyl-[acp]. Octanoyl-[acp] + NAD+ <=> trans-Oct-2-enoyl-[acp] + NADH + H+ (R04958, EC 1.3.1.9). Catalysed by enoyl-[acyl-carrier protein] reductase I: AB57_0616. Alternatively: Octanoyl-[acp] + NADP+ <=> trans-Oct-2-enoyl-[acp] + NADPH + H+ (R04959, EC 1.3.1.10). Catalysed by enoyl-[acyl-carrier protein] reductase I: AB57_0616.
(13) Octanoyl-[acp] + Malonyl-[acyl-carrier protein] <=> 3-Oxodecanoyl-[acp]. Octanoyl-[acp] + Malonyl-[acyl-carrier protein] <=> 3-Oxodecanoyl-[acp] + CO2 + Acyl-carrier protein (R04960, EC 2.3.1.41). Catalysed by 3-oxoacyl-[acyl-carrier-protein] synthase I: AB57_0909.
(14) 3-Oxodecanoyl-[acp] <=> (3R)-3-Hydroxydecanoyl-[acyl-carrier protein]. (3R)-3-Hydroxydecanoyl-[acyl-carrier protein] + NADP+ <=> 3-Oxodecanoyl-[acp] + NADPH (R04534, EC 1.1.1.100). Catalysed by 3-oxoacyl-[acyl-carrier protein] reductase: AB57_0871, AB57_1642, AB57_2193, AB57_2382.
(15) (3R)-3-Hydroxydecanoyl-[acyl-carrier protein] <=> trans-Dec-2-enoyl-[acp]. (3R)-3-Hydroxydecanoyl-[acyl-carrier protein] <=> trans-Dec-2-enoyl-[acp] + H2O (R04535, EC 4.2.1.59). Catalysed by 3-hydroxyacyl-[acyl-carrier-protein] dehydratase: AB57_2311.
(16) trans-Dec-2-enoyl-[acp] <=> Decanoyl-[acp]. Decanoyl-[acp] + NAD+ <=> trans-Dec-2-enoyl-[acp] + NADH + H+ (R04961, EC 1.3.1.9). Catalysed by enoyl-[acyl-carrier protein] reductase I: AB57_0616. Alternatively: Decanoyl-[acp] + NADP+ <=> trans-Dec-2-enoyl-[acp] + NADPH + H+ (R04962, EC 1.3.1.10). Catalysed by enoyl-[acyl-carrier protein] reductase I: AB57_0616.
(17) Decanoyl-[acp] + Malonyl-[acyl-carrier protein] <=> 3-Oxododecanoyl-[acp]. Decanoyl-[acp] + Malonyl-[acyl-carrier protein] <=> 3-Oxododecanoyl-[acp] + CO2 + Acyl-carrier protein (R04963, EC 2.3.1.41). Catalysed by 3-oxoacyl-[acyl-carrier-protein] synthase I: AB57_0909.
(18) 3-Oxododecanoyl-[acp] <=> (3R)-3-Hydroxydodecanoyl-[acyl-carrier protein]. (3R)-3-Hydroxydodecanoyl-[acyl-carrier protein] + NADP+ <=> 3-Oxododecanoyl-[acp] + NADPH + H+ (R04964, EC 1.1.1.100). Catalysed by 3-oxoacyl-[acyl-carrier protein] reductase: AB57_0871, AB57_1642, AB57_2193, AB57_2382.
(19) (3R)-3-Hydroxydodecanoyl-[acyl-carrier protein] <=> trans-Dodec-2-enoyl-[acp]. (3R)-3-Hydroxydodecanoyl-[acyl-carrier protein] <=> trans-Dodec-2-enoyl-[acp] + H2O (R04965, EC 4.2.1.59). Catalysed by 3-hydroxyacyl-[acyl-carrier-protein] dehydratase: AB57_2311.
(20) trans-Dodec-2-enoyl-[acp] <=> Dodecanoyl-[acyl-carrier protein]. Dodecanoyl-[acyl-carrier protein] + NAD+ <=> trans-Dodec-2-enoyl-[acp] + NADH + H+ (R04724, EC 1.3.1.9). Catalysed by enoyl-[acyl-carrier protein] reductase I: AB57_0616. Alternatively: Dodecanoyl-[acyl-carrier protein] + NADP+ <=> trans-Dodec-2-enoyl-[acp] + NADPH + H+ (R04725, EC 1.3.1.10). Catalysed by enoyl-[acyl-carrier protein] reductase I: AB57_0616.
(21) Dodecanoyl-[acyl-carrier protein] + Malonyl-[acyl-carrier protein] <=> 3-Oxotetradecanoyl-[acp]. Dodecanoyl-[acyl-carrier protein] + Malonyl-[acyl-carrier protein] <=> 3-Oxotetradecanoyl-[acp] + CO2 + Acyl-carrier protein (R04726, EC 2.3.1.41). Catalysed by 3-oxoacyl-[acyl-carrier-protein] synthase I: AB57_0909.
(22) 3-Oxotetradecanoyl-[acp] <=> (3R)-3-Hydroxytetradecanoyl-[acyl-carrier protein]. (3R)-3-Hydroxytetradecanoyl-[acyl-carrier protein] + NADP+ <=> 3-Oxotetradecanoyl-[acp] + NADPH + H+ (R04566, EC 1.1.1.100). Catalysed by 3-oxoacyl-[acyl-carrier protein] reductase: AB57_0871, AB57_1642, AB57_2193, AB57_2382.
(23) (3R)-3-Hydroxytetradecanoyl-[acyl-carrier protein] <=> trans-Tetradec-2-enoyl-[acp]. (3R)-3-Hydroxytetradecanoyl-[acyl-carrier protein] <=> trans-Tetradec-2-enoyl-[acp] + H2O (R04568, EC 4.2.1.59). Catalysed by 3-hydroxyacyl-[acyl-carrier-protein] dehydratase: AB57_2311.
(24) trans-Tetradec-2-enoyl-[acp] <=> Tetradecanoyl-[acp]. Tetradecanoyl-[acp] + NAD+ <=> trans-Tetradec-2-enoyl-[acp] + NADH + H+ (R04966, EC 1.3.1.9). Catalysed by enoyl-[acyl-carrier protein] reductase I: AB57_0616. Alternatively: Tetradecanoyl-[acp] + NADP+ <=> trans-Tetradec-2-enoyl-[acp] + NADPH + H+ (R04967, EC 1.3.1.10). Catalysed by enoyl-[acyl-carrier protein] reductase I: AB57_0616.
(25) Tetradecanoyl-[acp] + Malonyl-[acyl-carrier protein] <=> 3-Oxohexadecanoyl-[acp]. Tetradecanoyl-[acp] + Malonyl-[acyl-carrier protein] <=> 3-Oxohexadecanoyl-[acp] + CO2 + Acyl-carrier protein (R04968, EC 2.3.1.41). Catalysed by 3-oxoacyl-[acyl-carrier-protein] synthase I: AB57_0909.
(26) 3-Oxohexadecanoyl-[acp] <=> (3R)-3-Hydroxypalmitoyl-[acyl-carrier protein]. (3R)-3-Hydroxypalmitoyl-[acyl-carrier protein] + NADP+ <=> 3-Oxohexadecanoyl-[acp] + NADPH + H+ (R04543, EC 1.1.1.100). Catalysed by 3-oxoacyl-[acyl-carrier protein] reductase: AB57_0871, AB57_1642, AB57_2193, AB57_2382.
(27) (3R)-3-Hydroxypalmitoyl-[acyl-carrier protein] <=> trans-Hexadec-2-enoyl-[acp]. (3R)-3-Hydroxypalmitoyl-[acyl-carrier protein] <=> trans-Hexadec-2-enoyl-[acp] + H2O (R04544, EC 4.2.1.59). Catalysed by 3-hydroxyacyl-[acyl-carrier-protein] dehydratase: AB57_2311.
(28) trans-Hexadec-2-enoyl-[acp] <=> Hexadecanoyl-[acp]. Hexadecanoyl-[acp] + NAD+ <=> trans-Hexadec-2-enoyl-[acp] + NADH + H+ (R04969, EC 1.3.1.9). Catalysed by enoyl-[acyl-carrier protein] reductase I: AB57_0616. Alternatively: Hexadecanoyl-[acp] + NADP+ <=> trans-Hexadec-2-enoyl-[acp] + NADPH + H+ (R04970, EC 1.3.1.10). Catalysed by enoyl-[acyl-carrier protein] reductase I: AB57_0616.

beta-Oxidation (module M00087, complete in this genome):
(1) Palmitoyl-CoA <=> trans-Hexadec-2-enoyl-CoA. Palmitoyl-CoA + FAD <=> trans-Hexadec-2-enoyl-CoA + FADH2 (R01279, EC 1.3.8.7, 1.3.8.8, 1.3.99.-). Catalysed by acyl-CoA dehydrogenase: AB57_1192, AB57_1864, AB57_2207, AB57_3464; long-chain-acyl-CoA dehydrogenase: AB57_2633, AB57_3502; acyl-CoA dehydrogenase: AB57_2764.
(2) trans-Hexadec-2-enoyl-CoA <=> (S)-3-Hydroxyhexadecanoyl-CoA. (S)-3-Hydroxyhexadecanoyl-CoA <=> trans-Hexadec-2-enoyl-CoA + H2O (R04738, EC 4.2.1.17). Catalysed by enoyl-CoA hydratase: AB57_0148, AB57_1524, AB57_1585; 3-hydroxyacyl-CoA dehydrogenase / enoyl-CoA hydratase / 3-hydroxybutyryl-CoA epimerase: AB57_3357; 3-hydroxyacyl-CoA dehydrogenase / enoyl-CoA hydratase / 3-hydroxybutyryl-CoA epimerase / enoyl-CoA isomerase: AB57_0387.
(3) (S)-3-Hydroxyhexadecanoyl-CoA <=> 3-Oxopalmitoyl-CoA. (S)-3-Hydroxyhexadecanoyl-CoA + NAD+ <=> 3-Oxopalmitoyl-CoA + NADH + H+ (R04737, EC 1.1.1.35). Catalysed by 3-hydroxyacyl-CoA dehydrogenase / enoyl-CoA hydratase / 3-hydroxybutyryl-CoA epimerase: AB57_3357; 3-hydroxyacyl-CoA dehydrogenase / enoyl-CoA hydratase / 3-hydroxybutyryl-CoA epimerase / enoyl-CoA isomerase: AB57_0387.
(4) 3-Oxopalmitoyl-CoA <=> Tetradecanoyl-CoA + Acetyl-CoA. Tetradecanoyl-CoA + Acetyl-CoA <=> CoA + 3-Oxopalmitoyl-CoA (R03991, EC 2.3.1.16). Catalysed by acetyl-CoA acyltransferase: fadA (AB57_0386).
(5) Tetradecanoyl-CoA <=> trans-Tetradec-2-enoyl-CoA. Tetradecanoyl-CoA + FAD <=> trans-Tetradec-2-enoyl-CoA + FADH2 (R03990, EC 1.3.8.7, 1.3.8.8, 1.3.99.-). Catalysed by acyl-CoA dehydrogenase: AB57_1192, AB57_1864, AB57_2207, AB57_3464; long-chain-acyl-CoA dehydrogenase: AB57_2633, AB57_3502; acyl-CoA dehydrogenase: AB57_2764.
(6) trans-Tetradec-2-enoyl-CoA <=> (S)-3-Hydroxytetradecanoyl-CoA. (S)-3-Hydroxytetradecanoyl-CoA <=> trans-Tetradec-2-enoyl-CoA + H2O (R04740, EC 4.2.1.17). Catalysed by enoyl-CoA hydratase: AB57_0148, AB57_1524, AB57_1585; 3-hydroxyacyl-CoA dehydrogenase / enoyl-CoA hydratase / 3-hydroxybutyryl-CoA epimerase: AB57_3357; 3-hydroxyacyl-CoA dehydrogenase / enoyl-CoA hydratase / 3-hydroxybutyryl-CoA epimerase / enoyl-CoA isomerase: AB57_0387.
(7) (S)-3-Hydroxytetradecanoyl-CoA <=> 3-Oxotetradecanoyl-CoA. (S)-3-Hydroxytetradecanoyl-CoA + NAD+ <=> 3-Oxotetradecanoyl-CoA + NADH (R04739, EC 1.1.1.35). Catalysed by 3-hydroxyacyl-CoA dehydrogenase / enoyl-CoA hydratase / 3-hydroxybutyryl-CoA epimerase: AB57_3357; 3-hydroxyacyl-CoA dehydrogenase / enoyl-CoA hydratase / 3-hydroxybutyryl-CoA epimerase / enoyl-CoA isomerase: AB57_0387.
(8) 3-Oxotetradecanoyl-CoA <=> Lauroyl-CoA + Acetyl-CoA. Lauroyl-CoA + Acetyl-CoA <=> CoA + 3-Oxotetradecanoyl-CoA (R03858, EC 2.3.1.16). Catalysed by acetyl-CoA acyltransferase: fadA.
(9) Lauroyl-CoA <=> 2-trans-Dodecenoyl-CoA. Lauroyl-CoA + FAD <=> 2-trans-Dodecenoyl-CoA + FADH2 (R03857, EC 1.3.8.7, 1.3.8.8, 1.3.99.-). Catalysed by acyl-CoA dehydrogenase: AB57_1192, AB57_1864, AB57_2207, AB57_3464; long-chain-acyl-CoA dehydrogenase: AB57_2633, AB57_3502; acyl-CoA dehydrogenase: AB57_2764.
(10) 2-trans-Dodecenoyl-CoA <=> (S)-3-Hydroxydodecanoyl-CoA. (S)-3-Hydroxydodecanoyl-CoA <=> 2-trans-Dodecenoyl-CoA + H2O (R04170, EC 4.2.1.17). Catalysed by enoyl-CoA hydratase: AB57_0148, AB57_1524, AB57_1585; 3-hydroxyacyl-CoA dehydrogenase / enoyl-CoA hydratase / 3-hydroxybutyryl-CoA epimerase: AB57_3357; 3-hydroxyacyl-CoA dehydrogenase / enoyl-CoA hydratase / 3-hydroxybutyryl-CoA epimerase / enoyl-CoA isomerase: AB57_0387.
(11) (S)-3-Hydroxydodecanoyl-CoA <=> 3-Oxododecanoyl-CoA. (S)-3-Hydroxydodecanoyl-CoA + NAD+ <=> 3-Oxododecanoyl-CoA + NADH + H+ (R04741, EC 1.1.1.35). Catalysed by 3-hydroxyacyl-CoA dehydrogenase / enoyl-CoA hydratase / 3-hydroxybutyryl-CoA epimerase: AB57_3357; 3-hydroxyacyl-CoA dehydrogenase / enoyl-CoA hydratase / 3-hydroxybutyryl-CoA epimerase / enoyl-CoA isomerase: AB57_0387.
(12) 3-Oxododecanoyl-CoA <=> Decanoyl-CoA + Acetyl-CoA. Decanoyl-CoA + Acetyl-CoA <=> CoA + 3-Oxododecanoyl-CoA (R04742, EC 2.3.1.16). Catalysed by acetyl-CoA acyltransferase: fadA.
(13) Decanoyl-CoA <=> trans-Dec-2-enoyl-CoA. Decanoyl-CoA + FAD <=> trans-Dec-2-enoyl-CoA + FADH2 (R04754, EC 1.3.8.7, 1.3.8.8, 1.3.99.-). Catalysed by acyl-CoA dehydrogenase: AB57_1192, AB57_1864, AB57_2207, AB57_3464; long-chain-acyl-CoA dehydrogenase: AB57_2633, AB57_3502; acyl-CoA dehydrogenase: AB57_2764.
(14) trans-Dec-2-enoyl-CoA <=> (S)-Hydroxydecanoyl-CoA. (S)-Hydroxydecanoyl-CoA <=> trans-Dec-2-enoyl-CoA + H2O (R04744, EC 4.2.1.17). Catalysed by enoyl-CoA hydratase: AB57_0148, AB57_1524, AB57_1585; 3-hydroxyacyl-CoA dehydrogenase / enoyl-CoA hydratase / 3-hydroxybutyryl-CoA epimerase: AB57_3357; 3-hydroxyacyl-CoA dehydrogenase / enoyl-CoA hydratase / 3-hydroxybutyryl-CoA epimerase / enoyl-CoA isomerase: AB57_0387.
(15) (S)-Hydroxydecanoyl-CoA <=> 3-Oxodecanoyl-CoA. Reaction R04743. No gene is listed for this step.
(16) 3-Oxodecanoyl-CoA <=> Octanoyl-CoA + Acetyl-CoA. Octanoyl-CoA + Acetyl-CoA <=> CoA + 3-Oxodecanoyl-CoA (R03778, EC 2.3.1.16). Catalysed by acetyl-CoA acyltransferase: fadA.
(17) Octanoyl-CoA <=> trans-Oct-2-enoyl-CoA. Octanoyl-CoA + FAD <=> trans-Oct-2-enoyl-CoA + FADH2 (R03777, EC 1.3.8.7, 1.3.8.8, 1.3.99.-). Catalysed by acyl-CoA dehydrogenase: AB57_1192, AB57_1864, AB57_2207, AB57_3464; long-chain-acyl-CoA dehydrogenase: AB57_2633, AB57_3502; acyl-CoA dehydrogenase: AB57_2764.
(18) trans-Oct-2-enoyl-CoA <=> (S)-3-Hydroxyoctanoyl-CoA. (S)-3-Hydroxyoctanoyl-CoA <=> trans-Oct-2-enoyl-CoA + H2O (R04746, EC 4.2.1.17). Catalysed by enoyl-CoA hydratase: AB57_0148, AB57_1524, AB57_1585; 3-hydroxyacyl-CoA dehydrogenase / enoyl-CoA hydratase / 3-hydroxybutyryl-CoA epimerase: AB57_3357; 3-hydroxyacyl-CoA dehydrogenase / enoyl-CoA hydratase / 3-hydroxybutyryl-CoA epimerase / enoyl-CoA isomerase: AB57_0387.
(19) (S)-3-Hydroxyoctanoyl-CoA <=> 3-Oxooctanoyl-CoA. (S)-3-Hydroxyoctanoyl-CoA + NAD+ <=> 3-Oxooctanoyl-CoA + NADH + H+ (R04745, EC 1.1.1.35). Catalysed by 3-hydroxyacyl-CoA dehydrogenase / enoyl-CoA hydratase / 3-hydroxybutyryl-CoA epimerase: AB57_3357; 3-hydroxyacyl-CoA dehydrogenase / enoyl-CoA hydratase / 3-hydroxybutyryl-CoA epimerase / enoyl-CoA isomerase: AB57_0387.
(20) 3-Oxooctanoyl-CoA <=> Hexanoyl-CoA + Acetyl-CoA. Hexanoyl-CoA + Acetyl-CoA <=> CoA + 3-Oxooctanoyl-CoA (R04747, EC 2.3.1.16). Catalysed by acetyl-CoA acyltransferase: fadA.
(21) Hexanoyl-CoA <=> trans-Hex-2-enoyl-CoA. Hexanoyl-CoA + FAD <=> trans-Hex-2-enoyl-CoA + FADH2 (R04751, EC 1.3.8.1, 1.3.8.7, 1.3.8.8, 1.3.99.-). Catalysed by butyryl-CoA dehydrogenase: AB57_0147; acyl-CoA dehydrogenase: AB57_1192, AB57_1864, AB57_2207, AB57_3464; long-chain-acyl-CoA dehydrogenase: AB57_2633, AB57_3502; acyl-CoA dehydrogenase: AB57_2764.
(22) trans-Hex-2-enoyl-CoA <=> (S)-Hydroxyhexanoyl-CoA. (S)-Hydroxyhexanoyl-CoA <=> trans-Hex-2-enoyl-CoA + H2O (R04749, EC 4.2.1.17). Catalysed by enoyl-CoA hydratase: AB57_0148, AB57_1524, AB57_1585; 3-hydroxyacyl-CoA dehydrogenase / enoyl-CoA hydratase / 3-hydroxybutyryl-CoA epimerase: AB57_3357; 3-hydroxyacyl-CoA dehydrogenase / enoyl-CoA hydratase / 3-hydroxybutyryl-CoA epimerase / enoyl-CoA isomerase: AB57_0387.
(23) (S)-Hydroxyhexanoyl-CoA <=> 3-Oxohexanoyl-CoA. (S)-Hydroxyhexanoyl-CoA + NAD+ <=> 3-Oxohexanoyl-CoA + NADH + H+ (R04748, EC 1.1.1.35). Catalysed by 3-hydroxyacyl-CoA dehydrogenase / enoyl-CoA hydratase / 3-hydroxybutyryl-CoA epimerase: AB57_3357; 3-hydroxyacyl-CoA dehydrogenase / enoyl-CoA hydratase / 3-hydroxybutyryl-CoA epimerase / enoyl-CoA isomerase: AB57_0387.
(24) 3-Oxohexanoyl-CoA <=> Butanoyl-CoA + Acetyl-CoA. Acetyl-CoA + Butanoyl-CoA <=> CoA + 3-Oxohexanoyl-CoA (R01177, EC 2.3.1.16, 2.3.1.9). Catalysed by acetyl-CoA C-acetyltransferase: AB57_1582, AB57_1960, AB57_2383, AB57_3346, AB57_3356; acetyl-CoA acyltransferase: fadA.
(25) Butanoyl-CoA <=> Crotonoyl-CoA. Butanoyl-CoA + FAD <=> FADH2 + Crotonoyl-CoA (R01175, EC 1.3.8.1, 1.3.8.7, 1.3.99.-). Catalysed by butyryl-CoA dehydrogenase: AB57_0147; acyl-CoA dehydrogenase: AB57_1192, AB57_1864, AB57_2207, AB57_3464; acyl-CoA dehydrogenase: AB57_2764.
(26) Crotonoyl-CoA <=> (S)-3-Hydroxybutanoyl-CoA. (S)-3-Hydroxybutanoyl-CoA <=> Crotonoyl-CoA + H2O (R03026, EC 4.2.1.17). Catalysed by enoyl-CoA hydratase: AB57_0148, AB57_1524, AB57_1585; 3-hydroxyacyl-CoA dehydrogenase / enoyl-CoA hydratase / 3-hydroxybutyryl-CoA epimerase: AB57_3357; 3-hydroxyacyl-CoA dehydrogenase / enoyl-CoA hydratase / 3-hydroxybutyryl-CoA epimerase / enoyl-CoA isomerase: AB57_0387.
(27) (S)-3-Hydroxybutanoyl-CoA <=> Acetoacetyl-CoA. (S)-3-Hydroxybutanoyl-CoA + NAD+ <=> Acetoacetyl-CoA + NADH + H+ (R01975, EC 1.1.1.35). Catalysed by 3-hydroxyacyl-CoA dehydrogenase / enoyl-CoA hydratase / 3-hydroxybutyryl-CoA epimerase: AB57_3357; 3-hydroxyacyl-CoA dehydrogenase / enoyl-CoA hydratase / 3-hydroxybutyryl-CoA epimerase / enoyl-CoA isomerase: AB57_0387.
(28) Acetoacetyl-CoA <=> Acetyl-CoA. 2 Acetyl-CoA <=> CoA + Acetoacetyl-CoA (R00238, EC 2.3.1.16, 2.3.1.9). Catalysed by acetyl-CoA C-acetyltransferase: AB57_1582, AB57_1960, AB57_2383, AB57_3346, AB57_3356; acetyl-CoA acyltransferase: fadA.

Citrate cycle (TCA cycle, Krebs cycle) (module M00009, complete in this genome):
(1) Acetyl-CoA + Oxaloacetate <=> Citrate. Citrate + CoA <=> Acetyl-CoA + H2O + Oxaloacetate (R00351, EC 2.3.3.1, 2.3.3.5). Catalysed by citrate synthase: gltA (AB57_06550); 2-methylcitrate synthase: AB57_0123.
(2) Citrate <=> Isocitrate. Citrate <=> cis-Aconitate + H2O (R01325, EC 4.2.1.3). Catalysed by aconitate hydratase: AB57_0636; aconitate hydratase 2 / 2-methylisocitrate dehydratase: AB57_2462. Then: Isocitrate <=> cis-Aconitate + H2O (R01900, EC 4.2.1.3). Catalysed by aconitate hydratase: AB57_0636; aconitate hydratase 2 / 2-methylisocitrate dehydratase: AB57_2462. Alternatively: Citrate <=> Isocitrate (R01324, EC 4.2.1.3). Catalysed by aconitate hydratase: AB57_0636; aconitate hydratase 2 / 2-methylisocitrate dehydratase: AB57_2462.
(3) Isocitrate <=> 2-Oxoglutarate. Isocitrate + NADP+ <=> Oxalosuccinate + NADPH + H+ (R01899, EC 1.1.1.42). Catalysed by isocitrate dehydrogenase: AB57_2919, AB57_2921. Then: Oxalosuccinate <=> 2-Oxoglutarate + CO2 (R00268, EC 1.1.1.42). Catalysed by isocitrate dehydrogenase: AB57_2919, AB57_2921. Alternatively: Isocitrate + NADP+ <=> 2-Oxoglutarate + CO2 + NADPH + H+ (R00267, EC 1.1.1.42). Catalysed by isocitrate dehydrogenase: AB57_2919, AB57_2921.
(4) 2-Oxoglutarate + Enzyme N6-(lipoyl)lysine => [Dihydrolipoyllysine-residue succinyltransferase] S-succinyldihydrolipoyllysine. 2-Oxoglutarate + Thiamin diphosphate <=> 3-Carboxy-1-hydroxypropyl-ThPP + CO2 (R00621, EC 1.2.4.2). Catalysed by 2-oxoglutarate dehydrogenase E1 component: AB57_3126. Then: 3-Carboxy-1-hydroxypropyl-ThPP + Enzyme N6-(lipoyl)lysine <=> [Dihydrolipoyllysine-residue succinyltransferase] S-succinyldihydrolipoyllysine + Thiamin diphosphate (R03316, EC 1.2.4.2). Catalysed by 2-oxoglutarate dehydrogenase E1 component: AB57_3126. Alternatively: 2-Oxoglutarate + Enzyme N6-(lipoyl)lysine <=> [Dihydrolipoyllysine-residue succinyltransferase] S-succinyldihydrolipoyllysine + CO2 (R01700, EC 1.2.4.2). Catalysed by 2-oxoglutarate dehydrogenase E1 component: AB57_3126.
(5) [Dihydrolipoyllysine-residue succinyltransferase] S-succinyldihydrolipoyllysine => Succinyl-CoA + Enzyme N6-(dihydrolipoyl)lysine. Succinyl-CoA + Enzyme N6-(dihydrolipoyl)lysine <=> CoA + [Dihydrolipoyllysine-residue succinyltransferase] S-succinyldihydrolipoyllysine (R02570, EC 2.3.1.61). Catalysed by 2-oxoglutarate dehydrogenase E2 component (dihydrolipoamide succinyltransferase): AB57_3125.
(6) Enzyme N6-(dihydrolipoyl)lysine <=> Enzyme N6-(lipoyl)lysine. Enzyme N6-(dihydrolipoyl)lysine + NAD+ <=> Enzyme N6-(lipoyl)lysine + NADH + H+ (R07618, EC 1.8.1.4). Catalysed by dihydrolipoyl dehydrogenase: AB57_1931, AB57_3124, AB57_3436.
(7) Succinyl-CoA <=> Succinate. ATP + Succinate + CoA <=> ADP + Orthophosphate + Succinyl-CoA (R00405, EC 6.2.1.5). Catalysed by succinyl-CoA synthetase alpha subunit: AB57_3122; succinyl-CoA synthetase beta subunit: AB57_3123. Alternatively: Succinyl-CoA + Acetate <=> Acetyl-CoA + Succinate (R10343, EC 2.8.3.18). Catalysed by succinyl-CoA:acetate CoA-transferase: AB57_3679.
(8) Succinate <=> Fumarate. Quinone + Succinate <=> Hydroquinone + Fumarate (R02164, EC 1.3.5.1). Catalysed by succinate dehydrogenase flavoprotein subunit: AB57_3129; succinate dehydrogenase iron-sulfur subunit: sdhB (AB57_3128); succinate dehydrogenase cytochrome b subunit: AB57_3131; succinate dehydrogenase membrane anchor subunit: AB57_3130.
(9) Fumarate <=> (S)-Malate. (S)-Malate <=> Fumarate + H2O (R01082, EC 4.2.1.2). Catalysed by fumarate hydratase, class I: AB57_0584; fumarate hydratase, class II: AB57_2334.
(10) (S)-Malate <=> Oxaloacetate. (S)-Malate + NAD+ <=> Oxaloacetate + NADH + H+ (R00342, EC 1.1.1.37). Catalysed by malate dehydrogenase: AB57_3474. Alternatively: (S)-Malate + Quinone <=> Oxaloacetate + Hydroquinone (R00361, EC 1.1.5.4). Catalysed by malate dehydrogenase (quinone): AB57_1001.

Tetrahydrofolate biosynthesis, GTP => THF (module M00126, complete in this genome):
(1) GTP <=> Formamidopyrimidine nucleoside triphosphate. GTP + H2O <=> Formamidopyrimidine nucleoside triphosphate (R00428, EC 3.5.4.16). Catalysed by GTP cyclohydrolase IA: AB57_2795.
(2) Formamidopyrimidine nucleoside triphosphate <=> 2,5-Diaminopyrimidine nucleoside triphosphate. Formamidopyrimidine nucleoside triphosphate + H2O <=> 2,5-Diaminopyrimidine nucleoside triphosphate + Formate (R05046, EC 3.5.4.16). Catalysed by GTP cyclohydrolase IA: AB57_2795.
(3) 2,5-Diaminopyrimidine nucleoside triphosphate <=> 2,5-Diamino-6-(5'-triphosphoryl-3',4'-trihydroxy-2'-oxopentyl)-amino-4-oxopyrimidine (R05048, EC 3.5.4.16). Catalysed by GTP cyclohydrolase IA: AB57_2795.
(4) 2,5-Diamino-6-(5'-triphosphoryl-3',4'-trihydroxy-2'-oxopentyl)-amino-4-oxopyrimidine <=> 7,8-Dihydroneopterin 3'-triphosphate. 7,8-Dihydroneopterin 3'-triphosphate + H2O <=> 2,5-Diamino-6-(5'-triphosphoryl-3',4'-trihydroxy-2'-oxopentyl)-amino-4-oxopyrimidine (R04639, EC 3.5.4.16). Catalysed by GTP cyclohydrolase IA: AB57_2795.
(5) 7,8-Dihydroneopterin 3'-triphosphate <=> Dihydroneopterin phosphate. Reaction R04638. No gene is listed for this step.
(6) Dihydroneopterin phosphate <=> 7,8-Dihydroneopterin. Reaction R04621. No gene is listed for this step.
Alternative to steps 5-6: 7,8-Dihydroneopterin 3'-triphosphate <=> 7,8-Dihydroneopterin. 7,8-Dihydroneopterin 3'-triphosphate + 3 H2O <=> 7,8-Dihydroneopterin + 3 Orthophosphate (R04620, EC 3.1.3.1). Catalysed by alkaline phosphatase D: AB57_3092.
(7) 7,8-Dihydroneopterin <=> 6-(Hydroxymethyl)-7,8-dihydropterin. 7,8-Dihydroneopterin <=> Glycolaldehyde + 6-(Hydroxymethyl)-7,8-dihydropterin (R03504, EC 4.1.2.25). Catalysed by 7,8-dihydroneopterin aldolase/epimerase/oxygenase: AB57_2476.
(8) 6-(Hydroxymethyl)-7,8-dihydropterin <=> 6-Hydroxymethyl-7,8-dihydropterin diphosphate. ATP + 6-(Hydroxymethyl)-7,8-dihydropterin <=> AMP + 6-Hydroxymethyl-7,8-dihydropterin diphosphate (R03503, EC 2.7.6.3). Catalysed by 2-amino-4-hydroxy-6-hydroxymethyldihydropteridine diphosphokinase: AB57_0688, AB57_2475.
(9) From the product of step 7: 6-(Hydroxymethyl)-7,8-dihydropterin <=> Dihydropteroate. 6-(Hydroxymethyl)-7,8-dihydropterin + 4-Aminobenzoate <=> Dihydropteroate + H2O (R03066, EC 2.5.1.15). Catalysed by dihydropteroate synthase: AB57_3095; dihydropteroate synthase type 1: sul1 (AB57_0294), sul1 (AB57_06260).
(10) From the product of step 8: 6-Hydroxymethyl-7,8-dihydropterin diphosphate <=> Dihydropteroate. 6-Hydroxymethyl-7,8-dihydropterin diphosphate + 4-Aminobenzoate <=> Diphosphate + Dihydropteroate (R03067, EC 2.5.1.15). Catalysed by dihydropteroate synthase: AB57_3095; dihydropteroate synthase type 1: sul1.
(11) Dihydropteroate <=> Dihydrofolate. ATP + Dihydropteroate + L-Glutamate <=> ADP + Orthophosphate + Dihydrofolate (R02237, EC 6.3.2.12, 6.3.2.17). Catalysed by dihydrofolate synthase / folylpolyglutamate synthase: AB57_3371.
(12) Dihydrofolate <=> Tetrahydrofolate. Tetrahydrofolate + NAD+ <=> Dihydrofolate + NADH + H+ (R00936, EC 1.5.1.3). Catalysed by dihydrofolate reductase: AB57_0540. Alternatively: Tetrahydrofolate + NADP+ <=> Dihydrofolate + NADPH + H+ (R00939, EC 1.5.1.3). Catalysed by dihydrofolate reductase: AB57_0540.

De novo purine biosynthesis, PRPP + glutamine => IMP (module M00048, complete in this genome):
(1) 5-Phospho-alpha-D-ribose 1-diphosphate + L-Glutamine <=> 5-Phosphoribosylamine. 5-Phosphoribosylamine + Diphosphate + L-Glutamate <=> L-Glutamine + 5-Phospho-alpha-D-ribose 1-diphosphate + H2O (R01072, EC 2.4.2.14). Catalysed by amidophosphoribosyltransferase: AB57_2607.
(2) 5-Phosphoribosylamine <=> 5'-Phosphoribosylglycinamide. ATP + 5-Phosphoribosylamine + Glycine <=> ADP + Orthophosphate + 5'-Phosphoribosylglycinamide (R04144, EC 6.3.4.13). Catalysed by phosphoribosylamine---glycine ligase: AB57_2526.
(3) 5'-Phosphoribosylglycinamide <=> 5'-Phosphoribosyl-N-formylglycinamide. 10-Formyltetrahydrofolate + 5'-Phosphoribosylglycinamide <=> Tetrahydrofolate + 5'-Phosphoribosyl-N-formylglycinamide (R04325, EC 2.1.2.2). Catalysed by phosphoribosylglycinamide formyltransferase 1: AB57_3015. Alternatively: Formate + ATP + 5'-Phosphoribosylglycinamide <=> ADP + Orthophosphate + 5'-Phosphoribosyl-N-formylglycinamide (R06974, EC 6.3.1.21). Catalysed by phosphoribosylglycinamide formyltransferase 2: AB57_1706.
(4) 5'-Phosphoribosyl-N-formylglycinamide <=> 2-(Formamido)-N1-(5'-phosphoribosyl)acetamidine. ATP + 5'-Phosphoribosyl-N-formylglycinamide + L-Glutamine + H2O <=> ADP + Orthophosphate + 2-(Formamido)-N1-(5'-phosphoribosyl)acetamidine + L-Glutamate (R04463, EC 6.3.5.3). Catalysed by phosphoribosylformylglycinamidine synthase: AB57_2992.
(5) 2-(Formamido)-N1-(5'-phosphoribosyl)acetamidine <=> Aminoimidazole ribotide. ATP + 2-(Formamido)-N1-(5'-phosphoribosyl)acetamidine <=> ADP + Orthophosphate + Aminoimidazole ribotide (R04208, EC 6.3.3.1). Catalysed by phosphoribosylformylglycinamidine cyclo-ligase: AB57_3014.
(6) Aminoimidazole ribotide <=> 5-Carboxyamino-1-(5-phospho-D-ribosyl)imidazole. ATP + Aminoimidazole ribotide + HCO3- <=> ADP + Orthophosphate + 5-Carboxyamino-1-(5-phospho-D-ribosyl)imidazole (R07404, EC 6.3.4.18). Catalysed by 5-(carboxyamino)imidazole ribonucleotide synthase: AB57_0043.
(7) 5-Carboxyamino-1-(5-phospho-D-ribosyl)imidazole <=> 1-(5-Phospho-D-ribosyl)-5-amino-4-imidazolecarboxylate (R07405, EC 5.4.99.18). Catalysed by 5-(carboxyamino)imidazole ribonucleotide mutase: AB57_0042.
(8) 1-(5-Phospho-D-ribosyl)-5-amino-4-imidazolecarboxylate <=> 1-(5'-Phosphoribosyl)-5-amino-4-(N-succinocarboxamide)-imidazole. ATP + 1-(5-Phospho-D-ribosyl)-5-amino-4-imidazolecarboxylate + L-Aspartate <=> ADP + Orthophosphate + 1-(5'-Phosphoribosyl)-5-amino-4-(N-succinocarboxamide)-imidazole (R04591, EC 6.3.2.6). Catalysed by phosphoribosylaminoimidazole-succinocarboxamide synthase: AB57_3878.
(9) 1-(5'-Phosphoribosyl)-5-amino-4-(N-succinocarboxamide)-imidazole <=> 1-(5'-Phosphoribosyl)-5-amino-4-imidazolecarboxamide. 1-(5'-Phosphoribosyl)-5-amino-4-(N-succinocarboxamide)-imidazole <=> Fumarate + 1-(5'-Phosphoribosyl)-5-amino-4-imidazolecarboxamide (R04559, EC 4.3.2.2). Catalysed by adenylosuccinate lyase: AB57_2868.
(10) 1-(5'-Phosphoribosyl)-5-amino-4-imidazolecarboxamide <=> 1-(5'-Phosphoribosyl)-5-formamido-4-imidazolecarboxamide. 10-Formyltetrahydrofolate + 1-(5'-Phosphoribosyl)-5-amino-4-imidazolecarboxamide <=> Tetrahydrofolate + 1-(5'-Phosphoribosyl)-5-formamido-4-imidazolecarboxamide (R04560, EC 2.1.2.3). Catalysed by phosphoribosylaminoimidazolecarboxamide formyltransferase / IMP cyclohydrolase: AB57_2525.
(11) 1-(5'-Phosphoribosyl)-5-formamido-4-imidazolecarboxamide <=> IMP. IMP + H2O <=> 1-(5'-Phosphoribosyl)-5-formamido-4-imidazolecarboxamide (R01127, EC 3.5.4.10). Catalysed by phosphoribosylaminoimidazolecarboxamide formyltransferase / IMP cyclohydrolase: AB57_2525.

Valine/isoleucine biosynthesis, pyruvate => valine / 2-oxobutanoate => isoleucine (module M00019, complete in this genome):
(1) Pyruvate <=> (S)-2-Acetolactate. (S)-2-Acetolactate + CO2 <=> 2 Pyruvate (R00226, EC 2.2.1.6). Catalysed by acetolactate synthase I/II/III large subunit: AB57_0624, AB57_1033; acetolactate synthase I/III small subunit: AB57_0625.
(2) (S)-2-Acetolactate <=> 3-Hydroxy-3-methyl-2-oxobutanoic acid (R05071, EC 1.1.1.86). Catalysed by ketol-acid reductoisomerase: AB57_0626.
(3) 3-Hydroxy-3-methyl-2-oxobutanoic acid => (R)-2,3-Dihydroxy-3-methylbutanoate. (R)-2,3-Dihydroxy-3-methylbutanoate + NADP+ <=> 3-Hydroxy-3-methyl-2-oxobutanoic acid + NADPH + H+ (R04440, EC 1.1.1.86). Catalysed by ketol-acid reductoisomerase: AB57_0626.
Alternative to steps 2-3: (S)-2-Acetolactate => (R)-2,3-Dihydroxy-3-methylbutanoate. (R)-2,3-Dihydroxy-3-methylbutanoate + NADP+ <=> (S)-2-Acetolactate + NADPH + H+ (R04439, EC 1.1.1.86). Catalysed by ketol-acid reductoisomerase: AB57_0626.
(4) (R)-2,3-Dihydroxy-3-methylbutanoate <=> 3-Methyl-2-oxobutanoic acid. (R)-2,3-Dihydroxy-3-methylbutanoate <=> 3-Methyl-2-oxobutanoic acid + H2O (R04441, EC 4.2.1.9). Catalysed by dihydroxy-acid dehydratase: AB57_3911.
(5) 3-Methyl-2-oxobutanoic acid <=> L-Valine. L-Valine + 2-Oxoglutarate <=> 3-Methyl-2-oxobutanoic acid + L-Glutamate (R01214, EC 2.6.1.42). Catalysed by branched-chain amino acid aminotransferase: AB57_3409.
(6) New starting compound: 2-Oxobutanoate <=> (S)-2-Aceto-2-hydroxybutanoate. Pyruvate + 2-Oxobutanoate <=> (S)-2-Aceto-2-hydroxybutanoate + CO2 (R08648, EC 2.2.1.6). Catalysed by acetolactate synthase I/II/III large subunit: AB57_0624, AB57_1033; acetolactate synthase I/III small subunit: AB57_0625.
(7) (S)-2-Aceto-2-hydroxybutanoate <=> (R)-3-Hydroxy-3-methyl-2-oxopentanoate (R05069, EC 1.1.1.86). Catalysed by ketol-acid reductoisomerase: AB57_0626.
(8) (R)-3-Hydroxy-3-methyl-2-oxopentanoate => (R)-2,3-Dihydroxy-3-methylpentanoate. (R)-2,3-Dihydroxy-3-methylpentanoate + NADP+ <=> (R)-3-Hydroxy-3-methyl-2-oxopentanoate + NADPH + H+ (R05068, EC 1.1.1.86). Catalysed by ketol-acid reductoisomerase: AB57_0626.
(9) (R)-2,3-Dihydroxy-3-methylpentanoate <=> (S)-3-Methyl-2-oxopentanoic acid. (R)-2,3-Dihydroxy-3-methylpentanoate <=> (S)-3-Methyl-2-oxopentanoic acid + H2O (R05070, EC 4.2.1.9). Catalysed by dihydroxy-acid dehydratase: AB57_3911.
(10) (S)-3-Methyl-2-oxopentanoic acid <=> L-Isoleucine. L-Isoleucine + 2-Oxoglutarate <=> (S)-3-Methyl-2-oxopentanoic acid + L-Glutamate (R02199, EC 2.6.1.42). Catalysed by branched-chain amino acid aminotransferase: AB57_3409.

Heme biosynthesis, plants and bacteria, glutamate => heme (module M00121, complete in this genome):
(1) L-Glutamate <=> L-Glutamyl-tRNA(Glu). tRNA(Glu) + L-Glutamate + ATP <=> L-Glutamyl-tRNA(Glu) + Diphosphate + AMP (R05578, EC 6.1.1.17). Catalysed by glutamyl-tRNA synthetase: AB57_3660.
(2) L-Glutamyl-tRNA(Glu) <=> (S)-4-Amino-5-oxopentanoate. L-Glutamyl-tRNA(Glu) + NADPH + H+ <=> (S)-4-Amino-5-oxopentanoate + tRNA(Glu) + NADP+ (R04109, EC 1.2.1.70). Catalysed by glutamyl-tRNA reductase: AB57_0887.
(3) (S)-4-Amino-5-oxopentanoate <=> 5-Aminolevulinate. 5-Aminolevulinate <=> (S)-4-Amino-5-oxopentanoate (R02272, EC 5.4.3.8). Catalysed by glutamate-1-semialdehyde 2,1-aminomutase: AB57_2895.
(4) 5-Aminolevulinate <=> Porphobilinogen. 2 5-Aminolevulinate <=> Porphobilinogen + 2 H2O (R00036, EC 4.2.1.24). Catalysed by porphobilinogen synthase: AB57_0954.
(5) Porphobilinogen <=> Hydroxymethylbilane. 4 Porphobilinogen + H2O <=> Hydroxymethylbilane + 4 Ammonia (R00084, EC 2.5.1.61). Catalysed by hydroxymethylbilane synthase: AB57_0350.
(6) Hydroxymethylbilane <=> Uroporphyrinogen III. Hydroxymethylbilane <=> Uroporphyrinogen III + H2O (R03165, EC 4.2.1.75). Catalysed by uroporphyrinogen-III synthase: AB57_0351.
